Arginine Biosynthesis in Haemophilus influenzae Rd KW20
Subsystem of Haemophilus_influenzae_Rd_KW20_SEED_model (yw595/SEED), a genome-scale metabolic model of Haemophilus influenzae Rd KW20. It holds 3 reactions and 3 genes.

reaction | equation | compartment | EC | gene rule | PMID
rxn01019: Carbamoyl-phosphate:L-ornithine carbamoyltransferase | Ornithine + Carbamoylphosphate => Phosphate + 2 H+ + Citrulline | cytosol | 2.1.3.3 | peg.565 | -
rxn01434: L-Citrulline:L-aspartate ligase (AMP-forming) | ATP + L-Aspartate + Citrulline <=> PPi + AMP + L-Argininosuccinate | cytosol | 6.3.4.5 | peg.1639 | -
rxn00802: N-(L-Argininosuccinate) arginie-lyase | L-Argininosuccinate <=> L-Arginine + Fumarate | cytosol | 4.3.2.1 | peg.779 | -